Pathway: Bacterial secretion system - Proteus mirabilis CYPV1
KEGG pathway pvl03070
Organism: Proteus mirabilis CYPV1 (Prokaryotes > Bacteria > Enterobacteria > Proteus)
The steps and any description are KEGG's general ones. This genome's genes are matched to them by orthology.
Only part of this genome's gene assignments is listed here.
Class: Environmental Information Processing > Membrane transport

[Genes]
AOB99_04435: peptidase A24 [K02464; EC 3.4.23.43, 2.1.1.-]
secA (AOB99_12135): preprotein translocase subunit SecA [K03070; EC 7.4.2.8]
secD (AOB99_03220): preprotein translocase subunit SecD [K03072]
secE (AOB99_15210): preprotein translocase subunit SecE [K03073]
secG (AOB99_01510): preprotein translocase subunit SecG [K03075]
secY (AOB99_00775): preprotein translocase subunit SecY [K03076]
AOB99_04655: signal recognition particle [K03106; EC 3.6.5.4]
yajC (AOB99_03215): preprotein translocase subunit YajC [K03210]
